A KEGG organism pathway
Organism: Cyanobacterium sp. IPPAS B-1200 (Prokaryotes > Bacteria > Cyanobacteriota > Cyanobacterium)
The steps and any description are KEGG's general ones. This genome's genes are matched to them by orthology.
Only part of this genome's gene assignments is listed here.

[Reaction sequence 1]
1. D-Glucose 1-phosphate => dTDP-glucose. dTTP + D-Glucose 1-phosphate <=> Diphosphate + dTDP-glucose (R02328, EC 2.7.7.24). Catalysed by glucose-1-phosphate thymidylyltransferase: rfbA (A5482_007920).
2. dTDP-glucose => dTDP-4-oxo-6-deoxy-D-glucose. dTDP-glucose <=> dTDP-4-oxo-6-deoxy-D-glucose + H2O (R06513, EC 4.2.1.46). Catalysed by dTDP-glucose 4,6-dehydratase: rfbB (A5482_007930).
3. dTDP-4-oxo-6-deoxy-D-glucose <=> dTDP-4-dehydro-beta-L-rhamnose (R06514, EC 5.1.3.13). Catalysed by dTDP-4-dehydrorhamnose 3,5-epimerase/reductase: rfbD (A5482_007925).
4. dTDP-4-dehydro-beta-L-rhamnose => dTDP-L-rhamnose. dTDP-L-rhamnose + NADP+ <=> dTDP-4-dehydro-beta-L-rhamnose + NADPH + H+ (R02777, EC 1.1.1.133). Catalysed by dTDP-4-dehydrorhamnose 3,5-epimerase/reductase: rfbD.

This pathway is Polyketide sugar unit biosynthesis - Cyanobacterium sp. IPPAS B-1200.
KEGG pathway cyr00523
Class: Metabolism > Metabolism of terpenoids and polyketides

[Modules complete in this genome]
  dTDP-L-Rha biosynthesis, Glc-1P => dTDP-L-Rha (M00793)
